GCF_009874205.1 (pascalaldo/bigg_models_data): Transport, Outer Membrane Porin
Organism: an organism or community that the file does not name
25 reactions and 2 genes.
The model file names no subsystems; reactions are grouped by the subsystem or pathway that their identifiers have in BiGG, VMH, KEGG or MetaCyc, so a group may be only a fragment of its pathway.

1. CO2 transport via diffusion (extracellular to periplasm) (CO2tex)
   CO2 [extracellular space] <=> CO2 [periplasm]
   Genes: none (spontaneous)

2. Iron (II) transport via diffusion (extracellular to periplasm) (FE2tex)
   Fe2+ [extracellular space] <=> Fe2+ [periplasm]
   Genes: CLOINNGCF_009874205_08080

3. H2O transport via diffusion (extracellular to periplasm) (H2Otex)
   H2O [extracellular space] <=> H2O [periplasm]
   Genes: none (spontaneous)

4. Methanol transport via diffusion (extracellular to periplasm) (MEOHtex)
   Methanol [extracellular space] <=> Methanol [periplasm]
   Genes: none (spontaneous)

5. Magnesium (Mg+2) transport via diffusion (extracellular to periplasm) (MG2tex)
   Magnesium [extracellular space] <=> Magnesium [periplasm]
   Genes: CLOINNGCF_009874205_04375

6. Ammonia transport via diffusion (extracellular to periplasm) (NH4tex)
   Ammonium [extracellular space] <=> Ammonium [periplasm]
   Genes: none (spontaneous)

7. Oxygen transport via diffusion (extracellular to periplasm) (O2tex)
   O2 [extracellular space] <=> O2 [periplasm]
   Genes: none (spontaneous)

Boundary reactions, extracellular space, both ways: Adenine; 2-Aminoethylphosphonate; N-Acetyl-D-glucosamine(anhydrous)N-Acetylmuramic acid; Cadmium; D-Fructose; D Galactosamine C6H13NO5; Beta D-Galactose; Hydrogen; Hypoxanthine; L-alanine-L-glutamate; 2(alpha-D-Mannosyl)-D-glycerate; D-Mannitol; Sodium; L-Prolinylglycine; Selenate; L-tartrate; Trehalose; Urea.

Genes: CLOINNGCF_009874205_08080, CLOINNGCF_009874205_04375